Pathway: Fatty acid metabolism - Wolbachia endosymbiont of Corcyra cephalonica
KEGG pathway wee01212
Organism: Wolbachia endosymbiont of Corcyra cephalonica (Prokaryotes > Bacteria > Alphaproteobacteria > Wolbachia)
Derived from the reference map by orthology, which does not show that the pathway is active here.
Class: Pathway map

[Fatty acid biosynthesis, elongation (module M00083, complete in this genome)]
1. Acetyl-[acyl-carrier protein] + Malonyl-[acyl-carrier protein] => Acetoacetyl-[acp]. Acetyl-[acyl-carrier protein] + Malonyl-[acyl-carrier protein] <=> Acetoacetyl-[acp] + CO2 + Acyl-carrier protein (R04355, EC 2.3.1.179). Catalysed by 3-oxoacyl-[acyl-carrier-protein] synthase II: fabF (LOK48_03845).
2. Acetoacetyl-[acp] => (3R)-3-Hydroxybutanoyl-[acyl-carrier protein]. (3R)-3-Hydroxybutanoyl-[acyl-carrier protein] + NADP+ <=> Acetoacetyl-[acp] + NADPH + H+ (R04533, EC 1.1.1.100). Catalysed by 3-oxoacyl-[acyl-carrier protein] reductase: fabG (LOK48_01565).
3. (3R)-3-Hydroxybutanoyl-[acyl-carrier protein] => But-2-enoyl-[acyl-carrier protein]. (3R)-3-Hydroxybutanoyl-[acyl-carrier protein] <=> But-2-enoyl-[acyl-carrier protein] + H2O (R04428, EC 4.2.1.59). Catalysed by 3-hydroxyacyl-[acyl-carrier-protein] dehydratase: fabZ (LOK48_05240).
4. But-2-enoyl-[acyl-carrier protein] => Butyryl-[acp]. Butyryl-[acp] + NAD+ <=> But-2-enoyl-[acyl-carrier protein] + NADH + H+ (R04429, EC 1.3.1.9). Catalysed by enoyl-[acyl-carrier protein] reductase I: LOK48_00310; enoyl-[acyl-carrier protein] reductase II: LOK48_04335. Alternatively: Butyryl-[acp] + NADP+ <=> But-2-enoyl-[acyl-carrier protein] + NADPH + H+ (R04430, EC 1.3.1.10). Catalysed by enoyl-[acyl-carrier protein] reductase I: LOK48_00310.
5. Butyryl-[acp] + Malonyl-[acyl-carrier protein] => 3-Oxohexanoyl-[acp]. Butyryl-[acp] + Malonyl-[acyl-carrier protein] <=> 3-Oxohexanoyl-[acp] + CO2 + Acyl-carrier protein (R04952, EC 2.3.1.179). Catalysed by 3-oxoacyl-[acyl-carrier-protein] synthase II: fabF.
6. 3-Oxohexanoyl-[acp] => (3R)-3-Hydroxyhexanoyl-[acyl-carrier protein]. (3R)-3-Hydroxyhexanoyl-[acyl-carrier protein] + NADP+ <=> 3-Oxohexanoyl-[acp] + NADPH + H+ (R04953, EC 1.1.1.100). Catalysed by 3-oxoacyl-[acyl-carrier protein] reductase: fabG.
7. (3R)-3-Hydroxyhexanoyl-[acyl-carrier protein] => trans-Hex-2-enoyl-[acp]. (3R)-3-Hydroxyhexanoyl-[acyl-carrier protein] <=> trans-Hex-2-enoyl-[acp] + H2O (R04954, EC 4.2.1.59). Catalysed by 3-hydroxyacyl-[acyl-carrier-protein] dehydratase: fabZ.
8. trans-Hex-2-enoyl-[acp] => Hexanoyl-[acp]. Hexanoyl-[acp] + NAD+ <=> trans-Hex-2-enoyl-[acp] + NADH + H+ (R04955, EC 1.3.1.9). Catalysed by enoyl-[acyl-carrier protein] reductase I: LOK48_00310; enoyl-[acyl-carrier protein] reductase II: LOK48_04335. Alternatively: Hexanoyl-[acp] + NADP+ <=> trans-Hex-2-enoyl-[acp] + NADPH + H+ (R04956, EC 1.3.1.10). Catalysed by enoyl-[acyl-carrier protein] reductase I: LOK48_00310.
9. Hexanoyl-[acp] + Malonyl-[acyl-carrier protein] => 3-Oxooctanoyl-[acp]. Hexanoyl-[acp] + Malonyl-[acyl-carrier protein] <=> 3-Oxooctanoyl-[acp] + CO2 + Acyl-carrier protein (R04957, EC 2.3.1.179). Catalysed by 3-oxoacyl-[acyl-carrier-protein] synthase II: fabF.
10. 3-Oxooctanoyl-[acp] => (3R)-3-Hydroxyoctanoyl-[acyl-carrier protein]. (3R)-3-Hydroxyoctanoyl-[acyl-carrier protein] + NADP+ <=> 3-Oxooctanoyl-[acp] + NADPH + H+ (R04536, EC 1.1.1.100). Catalysed by 3-oxoacyl-[acyl-carrier protein] reductase: fabG.
11. (3R)-3-Hydroxyoctanoyl-[acyl-carrier protein] => trans-Oct-2-enoyl-[acp]. (3R)-3-Hydroxyoctanoyl-[acyl-carrier protein] <=> trans-Oct-2-enoyl-[acp] + H2O (R04537, EC 4.2.1.59). Catalysed by 3-hydroxyacyl-[acyl-carrier-protein] dehydratase: fabZ.
12. trans-Oct-2-enoyl-[acp] => Octanoyl-[acp]. Octanoyl-[acp] + NAD+ <=> trans-Oct-2-enoyl-[acp] + NADH + H+ (R04958, EC 1.3.1.9). Catalysed by enoyl-[acyl-carrier protein] reductase I: LOK48_00310; enoyl-[acyl-carrier protein] reductase II: LOK48_04335. Alternatively: Octanoyl-[acp] + NADP+ <=> trans-Oct-2-enoyl-[acp] + NADPH + H+ (R04959, EC 1.3.1.10). Catalysed by enoyl-[acyl-carrier protein] reductase I: LOK48_00310.
13. Octanoyl-[acp] + Malonyl-[acyl-carrier protein] => 3-Oxodecanoyl-[acp]. Octanoyl-[acp] + Malonyl-[acyl-carrier protein] <=> 3-Oxodecanoyl-[acp] + CO2 + Acyl-carrier protein (R04960, EC 2.3.1.179). Catalysed by 3-oxoacyl-[acyl-carrier-protein] synthase II: fabF.
14. 3-Oxodecanoyl-[acp] => (3R)-3-Hydroxydecanoyl-[acyl-carrier protein]. (3R)-3-Hydroxydecanoyl-[acyl-carrier protein] + NADP+ <=> 3-Oxodecanoyl-[acp] + NADPH (R04534, EC 1.1.1.100). Catalysed by 3-oxoacyl-[acyl-carrier protein] reductase: fabG.
15. (3R)-3-Hydroxydecanoyl-[acyl-carrier protein] => trans-Dec-2-enoyl-[acp]. (3R)-3-Hydroxydecanoyl-[acyl-carrier protein] <=> trans-Dec-2-enoyl-[acp] + H2O (R04535, EC 4.2.1.59). Catalysed by 3-hydroxyacyl-[acyl-carrier-protein] dehydratase: fabZ.
16. trans-Dec-2-enoyl-[acp] => Decanoyl-[acp]. Decanoyl-[acp] + NAD+ <=> trans-Dec-2-enoyl-[acp] + NADH + H+ (R04961, EC 1.3.1.9). Catalysed by enoyl-[acyl-carrier protein] reductase I: LOK48_00310; enoyl-[acyl-carrier protein] reductase II: LOK48_04335. Alternatively: Decanoyl-[acp] + NADP+ <=> trans-Dec-2-enoyl-[acp] + NADPH + H+ (R04962, EC 1.3.1.10). Catalysed by enoyl-[acyl-carrier protein] reductase I: LOK48_00310.
17. Decanoyl-[acp] + Malonyl-[acyl-carrier protein] => 3-Oxododecanoyl-[acp]. Decanoyl-[acp] + Malonyl-[acyl-carrier protein] <=> 3-Oxododecanoyl-[acp] + CO2 + Acyl-carrier protein (R04963, EC 2.3.1.179). Catalysed by 3-oxoacyl-[acyl-carrier-protein] synthase II: fabF.
18. 3-Oxododecanoyl-[acp] => (3R)-3-Hydroxydodecanoyl-[acyl-carrier protein]. (3R)-3-Hydroxydodecanoyl-[acyl-carrier protein] + NADP+ <=> 3-Oxododecanoyl-[acp] + NADPH + H+ (R04964, EC 1.1.1.100). Catalysed by 3-oxoacyl-[acyl-carrier protein] reductase: fabG.
19. (3R)-3-Hydroxydodecanoyl-[acyl-carrier protein] => trans-Dodec-2-enoyl-[acp]. (3R)-3-Hydroxydodecanoyl-[acyl-carrier protein] <=> trans-Dodec-2-enoyl-[acp] + H2O (R04965, EC 4.2.1.59). Catalysed by 3-hydroxyacyl-[acyl-carrier-protein] dehydratase: fabZ.
20. trans-Dodec-2-enoyl-[acp] => Dodecanoyl-[acyl-carrier protein]. Dodecanoyl-[acyl-carrier protein] + NAD+ <=> trans-Dodec-2-enoyl-[acp] + NADH + H+ (R04724, EC 1.3.1.9). Catalysed by enoyl-[acyl-carrier protein] reductase I: LOK48_00310; enoyl-[acyl-carrier protein] reductase II: LOK48_04335. Alternatively: Dodecanoyl-[acyl-carrier protein] + NADP+ <=> trans-Dodec-2-enoyl-[acp] + NADPH + H+ (R04725, EC 1.3.1.10). Catalysed by enoyl-[acyl-carrier protein] reductase I: LOK48_00310.
21. Dodecanoyl-[acyl-carrier protein] + Malonyl-[acyl-carrier protein] => 3-Oxotetradecanoyl-[acp]. Dodecanoyl-[acyl-carrier protein] + Malonyl-[acyl-carrier protein] <=> 3-Oxotetradecanoyl-[acp] + CO2 + Acyl-carrier protein (R04726, EC 2.3.1.179). Catalysed by 3-oxoacyl-[acyl-carrier-protein] synthase II: fabF.
22. 3-Oxotetradecanoyl-[acp] => (3R)-3-Hydroxytetradecanoyl-[acyl-carrier protein]. (3R)-3-Hydroxytetradecanoyl-[acyl-carrier protein] + NADP+ <=> 3-Oxotetradecanoyl-[acp] + NADPH + H+ (R04566, EC 1.1.1.100). Catalysed by 3-oxoacyl-[acyl-carrier protein] reductase: fabG.
23. (3R)-3-Hydroxytetradecanoyl-[acyl-carrier protein] => trans-Tetradec-2-enoyl-[acp]. (3R)-3-Hydroxytetradecanoyl-[acyl-carrier protein] <=> trans-Tetradec-2-enoyl-[acp] + H2O (R04568, EC 4.2.1.59). Catalysed by 3-hydroxyacyl-[acyl-carrier-protein] dehydratase: fabZ.
24. trans-Tetradec-2-enoyl-[acp] => Tetradecanoyl-[acp]. Tetradecanoyl-[acp] + NAD+ <=> trans-Tetradec-2-enoyl-[acp] + NADH + H+ (R04966, EC 1.3.1.9). Catalysed by enoyl-[acyl-carrier protein] reductase I: LOK48_00310; enoyl-[acyl-carrier protein] reductase II: LOK48_04335. Alternatively: Tetradecanoyl-[acp] + NADP+ <=> trans-Tetradec-2-enoyl-[acp] + NADPH + H+ (R04967, EC 1.3.1.10). Catalysed by enoyl-[acyl-carrier protein] reductase I: LOK48_00310.
25. Tetradecanoyl-[acp] + Malonyl-[acyl-carrier protein] => 3-Oxohexadecanoyl-[acp]. Tetradecanoyl-[acp] + Malonyl-[acyl-carrier protein] <=> 3-Oxohexadecanoyl-[acp] + CO2 + Acyl-carrier protein (R04968, EC 2.3.1.179). Catalysed by 3-oxoacyl-[acyl-carrier-protein] synthase II: fabF.
26. 3-Oxohexadecanoyl-[acp] => (3R)-3-Hydroxypalmitoyl-[acyl-carrier protein]. (3R)-3-Hydroxypalmitoyl-[acyl-carrier protein] + NADP+ <=> 3-Oxohexadecanoyl-[acp] + NADPH + H+ (R04543, EC 1.1.1.100). Catalysed by 3-oxoacyl-[acyl-carrier protein] reductase: fabG.
27. (3R)-3-Hydroxypalmitoyl-[acyl-carrier protein] => trans-Hexadec-2-enoyl-[acp]. (3R)-3-Hydroxypalmitoyl-[acyl-carrier protein] <=> trans-Hexadec-2-enoyl-[acp] + H2O (R04544, EC 4.2.1.59). Catalysed by 3-hydroxyacyl-[acyl-carrier-protein] dehydratase: fabZ.
28. trans-Hexadec-2-enoyl-[acp] => Hexadecanoyl-[acp]. Hexadecanoyl-[acp] + NAD+ <=> trans-Hexadec-2-enoyl-[acp] + NADH + H+ (R04969, EC 1.3.1.9). Catalysed by enoyl-[acyl-carrier protein] reductase I: LOK48_00310; enoyl-[acyl-carrier protein] reductase II: LOK48_04335. Alternatively: Hexadecanoyl-[acp] + NADP+ <=> trans-Hexadec-2-enoyl-[acp] + NADPH + H+ (R04970, EC 1.3.1.10). Catalysed by enoyl-[acyl-carrier protein] reductase I: LOK48_00310.

[Fatty acid biosynthesis, initiation (module M00082, partly present)]
1. Acetyl-CoA => Malonyl-CoA. Reaction R00742. No gene is listed for this step.
2. Malonyl-CoA => Malonyl-[acyl-carrier protein]. Malonyl-CoA + Acyl-carrier protein <=> CoA + Malonyl-[acyl-carrier protein] (R01626, EC 2.3.1.39). Catalysed by [acyl-carrier-protein] S-malonyltransferase: fabD (LOK48_02790).
3. From the substrate of step 1: Acetyl-CoA => Acetyl-[acyl-carrier protein]. Reaction R01624. No gene is listed for this step.
4. Acetyl-[acyl-carrier protein] + Malonyl-[acyl-carrier protein] => Acetoacetyl-[acp]. Reaction R04355 (fabF), as in step 1 of module M00083.
Alternative to steps 3-4: Acetyl-CoA + Malonyl-[acyl-carrier protein] => Acetoacetyl-[acp]. Acetyl-CoA + Malonyl-[acyl-carrier protein] <=> Acetoacetyl-[acp] + CoA + CO2 (R10707, EC 2.3.1.180). Catalysed by 3-oxoacyl-[acyl-carrier-protein] synthase III: LOK48_05200.

[Further reactions]
Hexadecanoyl-[acp] => 3-Oxostearoyl-[acp]. Hexadecanoyl-[acp] + Malonyl-[acyl-carrier protein] <=> 3-Oxostearoyl-[acp] + Acyl-carrier protein + CO2 (R07762, EC 2.3.1.179). Catalysed by 3-oxoacyl-[acyl-carrier-protein] synthase II: fabF.
3-Oxostearoyl-[acp] => (3R)-3-Hydroxyoctadecanoyl-[acyl-carrier protein]. 3-Oxostearoyl-[acp] + NADPH + H+ <=> (3R)-3-Hydroxyoctadecanoyl-[acyl-carrier protein] + NADP+ (R07763, EC 1.1.1.100). Catalysed by 3-oxoacyl-[acyl-carrier protein] reductase: fabG.
(3R)-3-Hydroxyoctadecanoyl-[acyl-carrier protein] => (2E)-Octadecenoyl-[acp]. (3R)-3-Hydroxyoctadecanoyl-[acyl-carrier protein] <=> (2E)-Octadecenoyl-[acp] + H2O (R07764, EC 2.3.1.-, 4.2.1.-). Catalysed by 3-hydroxyacyl-[acyl-carrier-protein] dehydratase: fabZ.
(2E)-Octadecenoyl-[acp] => Octadecanoyl-[acyl-carrier protein]. (2E)-Octadecenoyl-[acp] + NADH + H+ <=> Octadecanoyl-[acyl-carrier protein] + NAD+ (R07765, EC 1.3.1.9). Catalysed by enoyl-[acyl-carrier protein] reductase I: LOK48_00310; enoyl-[acyl-carrier protein] reductase II: LOK48_04335.

[Modules complete in this genome]
Fatty acid biosynthesis, elongation (M00083)
